One subsystem of 907.0 (lanl/friendlyNets), a genome-scale metabolic model of Megasphaera elsdenii: 11 reactions and 12 genes.
The model file names no subsystems; reactions are grouped by the subsystem or pathway that their identifiers have in BiGG, VMH, KEGG or MetaCyc, so a group may be only a fragment of its pathway.

1. acetyl-CoA:3-methyl-2-oxobutanoate C-acetyltransferase (thioester-hydrolysing, carboxymethyl-forming), EC 2.3.3.13, 4.1.3.12
   H2O + Acetyl-CoA + 3-Methyl-2-oxobutanoate -> 2-Isopropylmalate + CoA + H+  (cytosol)
   Genes: WP_027895076.1

2. 2-Isopropylmalate hydro-lyase, EC 4.2.1.33
   2-Isopropylmalate <-> H2O + 2-Isopropylmaleate  (cytosol)
   Genes: WP_027895075.1 or (WP_014016471.1 and WP_027895075.1) or WP_014016471.1

3. 3-Isopropylmalate hydro-lyase, EC 4.2.1.33
   3-Isopropylmalate <-> 2-Isopropylmaleate + H2O  (cytosol)
   Genes: WP_027895075.1 or (WP_014016471.1 and WP_027895075.1) or WP_014016471.1

4. (R)-2,3-Dihydroxy-3-methylpentanoate:NADP+ oxidoreductase (isomerizing), EC 1.1.1.86
   2,3-Dihydroxy-3-methylvalerate + NADP <-> (R)-3-Hydroxy-3-methyl-2-oxopentanoate + NADPH + H+  (cytosol)
   Genes: WP_255411315.1 or WP_014015626.1

5. 3-Isopropylmalate:NAD+ oxidoreductase, EC 1.1.1.85
   NAD + 3-Isopropylmalate <-> 2-isopropyl-3-oxosuccinate + NADH + H+  (cytosol)
   Genes: WP_027895074.1

6. 2-Oxo-4-methyl-3-carboxypentanoate decarboxylation
   H+ + 2-isopropyl-3-oxosuccinate -> CO2 + 4MOP  (cytosol)

7. (R)-2,3-Dihydroxy-3-methylpentanoate hydro-lyase, EC 4.2.1.9
   2,3-Dihydroxy-3-methylvalerate -> H2O + 3MOP  (cytosol)
   Genes: WP_014015282.1

8. (2R,3S)-3-methylmalate:NAD+ oxidoreductase, EC 1.1.1.85
   NADH + CO2 + 2-Oxobutyrate <-> D-erythro-3-Methylmalate + NAD  (cytosol)
   Genes: WP_027895074.1

9. (R)-2,3-Dihydroxy-3-methylbutanoate:NADP+ oxidoreductase (isomerizing), EC 1.1.1.86
   NADP + 2,3-Dihydroxy-isovalerate <-> 2-Oxo-3-hydroxyisovalerate + NADPH + H+  (cytosol)
   Genes: WP_255411315.1 or WP_014015626.1

10. pyruvate:2-oxobutanoate acetaldehydetransferase (decarboxylating), EC 2.2.1.6
   Pyruvate + H+ + 2-Oxobutyrate -> 2-Aceto-2-hydroxybutanoate + CO2  (cytosol)
   Genes: WP_027895383.1 or WP_014015284.1 or WP_027895096.1 or WP_014015283.1 or WP_022497076.1

11. (S)-2-Aceto-2-hydroxybutanoate:NADP+ oxidoreductase (isomerizing), EC 1.1.1.86, 5.4.99.3
   2-Aceto-2-hydroxybutanoate -> (R)-3-Hydroxy-3-methyl-2-oxopentanoate  (cytosol)

Genes: WP_027895076.1, WP_255411315.1, WP_014015626.1, WP_027895075.1, WP_014016471.1, WP_027895074.1, WP_014015282.1, WP_027895383.1, WP_014015284.1, WP_027895096.1, WP_014015283.1, WP_022497076.1

Subsystem: Valine, leucine and isoleucine biosynthesis